One subsystem of blankName (saracardoso/Metabolic_Models), a genome-scale metabolic model of Homo sapiens: 21 reactions and 45 genes.

1. MAR00153, EC 6.2.1.17, 6.2.1.1, 3.1.2.2
   ATP + CoA + propanoate => AMP + PPi + propanoyl-CoA  (cytosol)
   Genes: ACSS3 or ACSS2 or ACSS1
   Evidence: PMID 11013297, 11013297, 10843999, 11150295, 1924964, 2009071, 7341659 Closed in the default model.

2. MAR04331, EC 6.2.1.17, 6.2.1.1
   AMP + H+ + propanoyl-CoA => CoA + propinol adenylate  (cytosol)
   Genes: ACSS3 or ACSS2 or ACSS1
   Evidence: PMID 10843999, 1924964, 2009071, 2884217, 7341659 Closed in the default model.

3. MAR08078
   H2O + OAA + propanoyl-CoA => 2-methylcitrate + CoA + H+  (cytosol)

4. MAR03800, EC 1.2.7.2
   2-oxobutyrate + CoA + NAD+ => CO2 + NADH + propanoyl-CoA  (mitochondria)
   Genes: BCKDHB and DLD and DBT and BCKDHA
   Evidence: PMID 2649080, 283398, 3718468, 9381974 Closed in the default model.

5. MAR03212, EC 1.3.99.3
   FAD + propanoyl-CoA => acrylyl-CoA + FADH2  (mitochondria)
   Genes: ACAD10 or ACADM or ACADS or ACAD8 or ACAD9 or ACADSB or ACAD11

6. MAR03797, EC 6.2.1.17
   AMP + PPi + propanoyl-CoA => ATP + CoA + propanoate  (mitochondria)
   Genes: ACSS3 or ACSS2 or ACSS1
   Evidence: PMID 10843999, 11150295, 1924964, 2009071, 7341659 Closed in the default model.

7. MAR04460, EC 6.2.1.1, 6.2.1.17
   ATP + H+ + propanoate => PPi + propinol adenylate  (mitochondria)
   Genes: ACSS3 or ACSS2 or ACSS1
   Evidence: PMID 10843999, 1924964, 2009071, 2884217, 7341659 Closed in the default model.

8. Formation of 2-Methyl-3-Oxo-Valeryl Coa, EC 2.3.1.9
   2 propanoyl-CoA <=> CoA + 2-Methyl-3-Oxo-Valeryl Coenzyme A  (mitochondria)
   Genes: ACAT1

9. Formation of 2-Methyl-3-Oxo-Valerate
   H2O + 2-Methyl-3-Oxo-Valeryl Coenzyme A => CoA + H+ + 2-Methyl-3-Oxo-Valerate  (mitochondria)

10. MAR04105, EC 4.1.1.9
   H+ + malonyl-CoA => acetyl-CoA + CO2  (cytosol)
   Genes: MLYCD
   Evidence: PMID 101148, 10455107, 15003260, 4180063, 4731972, 5578610, 9869665

11. MAR04106, EC 4.1.1.9
   H+ + malonyl-CoA => acetyl-CoA + CO2  (mitochondria)
   Genes: MLYCD
   Evidence: PMID 101148, 10455107, 15003260, 4180063, 4731972, 5578610, 9869665

12. MAR04107, EC 4.1.1.9
   H+ + malonyl-CoA => acetyl-CoA + CO2  (peroxisome)
   Genes: MLYCD
   Evidence: PMID 101148, 10455107, 15003260, 4180063, 4731972, 5578610, 9869665

13. MAR04459, EC 6.2.1.1, 6.2.1.17
   ATP + H+ + propanoate => PPi + propinol adenylate  (cytosol)
   Genes: ACSS3 or ACSS2 or ACSS1
   Evidence: PMID 10843999, 1924964, 2009071, 2884217, 7341659 Closed in the default model.

14. MAR04464, EC 4.1.1.4
   acetoacetate + H+ => acetone + CO2  (mitochondria)
   Evidence: PMID 4076528, 4624981, 963888

15. MAR04741, EC 3.1.2.4
   3-hydroxypropionyl-CoA + H2O => CoA + H+ + hydracrylate  (mitochondria)
   Genes: HIBCH
   Evidence: PMID 10989434, 8188708, 8824301

16. MAR04497, EC 1.1.1.59
   hydracrylate + NAD+ => 3-oxopropanoate + H+ + NADH  (mitochondria)
   Genes: DHCR24
   Evidence: PMID 13672942

17. MAR04282, EC 1.2.1.18, 1.2.1.27
   3-oxopropanoate + CoA + NAD+ => acetyl-CoA + CO2 + NADH  (mitochondria)
   Genes: ALDH6A1
   Evidence: PMID 10989432, 1527093, 2768248, 4285894

18. MAR09803
   2 H+ + malonyl-CoA + NADPH => H2O + NADP+ + 3-oxopropionyl-CoA  (mitochondria) Closed in the default model.

19. MAR09804, EC 1.1.1.-
   3-hydroxypropionyl-CoA + NADP+ => H+ + NADPH + 3-oxopropionyl-CoA  (mitochondria)
   Genes: HSD17B14 or HSD3B7 or DHRS2 or HTATIP2 or RDH10 or MDH1B or RDH12 or CBR4 or CTBP1 or RDH13 or BDH2 or HSD11B1L or SDR9C7 or SDR16C5 or HSD11B2 or SDR42E2 or SDR42E1 or WWOX or AKR1C1 or ADH5 or AKR1B10 or HSD17B11 or AKR1C4 or HSD17B8 or AKR1B15 or RDH14 Closed in the default model.

20. Acetate Coenzyme A Ligase (ADP-Forming), EC 6.2.1.13
   ATP + CoA + propanoate => ADP + Pi + propanoyl-CoA  (cytosol)
   Genes: ACSS2
   Evidence: PMID 10843999 Closed in the default model.

21. Formation of 2-Methyl-3-Hydroxy-Valerate
   H+ + NADH + 2-Methyl-3-Oxo-Valerate <=> NAD+ + 2-Methyl-3-Hydroxy-Valerate  (cytosol)

Subsystem: Propanoate metabolism